KBase model GCF_001878675.1, a genome-scale metabolic model of Virgibacillus halodenitrificans: subsystems with one or two reactions
The model file names no subsystems; reactions are grouped by the subsystem or pathway that their identifiers have in BiGG, VMH, KEGG or MetaCyc, so a group may be only a fragment of its pathway.

1. Isochorismate pyruvate-hydrolase, EC 3.3.2.1
   H2O + Isochorismate => Pyruvate + 2,3-Dihydroxy-2,3-dihydrobenzoate  (cytosol)
   Genes: BME96_RS05715
2. isochorismate pyruvate-lyase (salicylate-forming), EC 4.2.99.21
   Isochorismate => Pyruvate + SALC  (cytosol)
   Genes: splB [BME96_RS07040]
Subsystem: Biosynthesis of siderophore group nonribosomal peptides

1. (S)-3-Hydroxybutanoyl-CoA:NADP+ oxidoreductase, EC 1.1.1.157
   NADP + (S)-3-Hydroxybutyryl-CoA <=> NADPH + H+ + Acetoacetyl-CoA  (cytosol)
   Genes: BME96_RS17135
Subsystem: Benzoate degradation

1. S-ribosylhomocysteine lyase, EC 4.4.1.21
   S-Ribosylhomocysteine => Homocysteine + 4-5-dihydroxy-2-3-pentanedione  (cytosol)
   Genes: BME96_RS04160
Subsystem: S-adenosyl-L-methionine cycle I

1. sn-glycerol 3-phosphate:ubiquinone-8 oxidoreductase, EC 1.1.5.3, 1.1.99.5
   Glycerol-3-phosphate + Ubiquinone-8 => Glycerone-phosphate + Ubiquinol-8  (cytosol)
   Genes: BME96_RS13435
2. anaerobic glycerol-3-phosphate dehydrogenase, EC 1.1.5.3, 1.1.99.5
   Glycerol-3-phosphate + 2-Demethylmenaquinone 8 => Glycerone-phosphate + 2-Demethylmenaquinol 8  (cytosol)
   Genes: BME96_RS13435
Subsystem: glycerol-3-phosphate to cytochrome bo oxidase electron transfer

1. diphosphate phosphohydrolase, EC 3.6.1.1
   H2O + PPi => 2 Phosphate + H+  (cytosol)
   Genes: ppaX [BME96_RS13460] or BME96_RS03515
Subsystem: (aminomethyl)phosphonate degradation

1. L-Serine hydro-lyase (adding homocysteine), EC 4.2.1.22
   L-Serine + Homocysteine <=> H2O + Cystathionine  (cytosol)
   Genes: BME96_RS04165
Subsystem: Methionine Metabolism

1. O3-acetyl-L-serine:thiosulfate 2-amino-2-carboxyethyltransferase (reducing, L-cysteine-forming), EC 2.5.1.47, 2.5.1.49
   H2S2O3 + O-Acetyl-L-serine + trdrd => Acetate + H+ + Sulfite + L-Cysteine + trdox  (cytosol)
   Genes: cysK [BME96_RS00470] and cysK [BME96_RS10220]
Subsystem: Cysteine Metabolism

1. ATP:acetate phosphotransferase, EC 2.7.2.1, 2.7.2.15
   ATP + Acetate <=> ADP + Acetylphosphate  (cytosol)
   Genes: BME96_RS07520
2. acetyl-CoA:phosphate acetyltransferase, EC 2.3.1.8
   Phosphate + Acetyl-CoA <=> CoA + Acetylphosphate  (cytosol)
   Genes: yqiS [BME96_RS09390] and pta [BME96_RS17195]
Subsystem: Taurine and hypotaurine metabolism

1. D-O-Phosphoserine phosphohydrolase, EC 3.1.3.3
   H2O + D-O-Phosphoserine => Phosphate + D-Serine  (cytosol)
   Genes: BME96_RS02410
Subsystem: Amino acids and related molecules

1. H2Ot5
   H2O [cytosol] => H2O [extracellular space]
2. GLUt2
   L-Glutamate [extracellular space] + H+ [extracellular space] <=> L-Glutamate [cytosol] + H+ [cytosol]
   Genes: BME96_RS00135 and BME96_RS06980 and BME96_RS07295
Subsystem: Transport, Vacuolar

1. 1D-myo-Inositol 1-phosphate phosphohydrolase, EC 3.1.3.25
   H2O + Inositol 1-phosphate => Phosphate + L-Inositol  (cytosol)
   Genes: BME96_RS11530
2. 1D-myo-Inositol 4-phosphate phosphohydrolase, EC 3.1.3.25
   H2O + Inositol 4-phosphate => Phosphate + L-Inositol  (cytosol)
   Genes: BME96_RS11530
Subsystem: Inositol phosphate metabolism

1. dihydroorotic acid (menaquinone-8), EC 1.3.3.1
   S-Dihydroorotate + Menaquinone 8 => Orotate + Menaquinol 8  (cytosol)
   Genes: BME96_RS11185 and BME96_RS11180
Subsystem: Purine and Pyrimidine Biosynthesis

1. UDP-N-acetyl-D-mannosamine:N-acetyl-beta-D-glucosaminyldiphosphoundecaprenol beta-1,4-N-acetylmannosaminyltransferase, EC 2.4.1.187
   UDP-N-acetyl-D-mannosamine + Undecaprenyl diphospho N-acetyl-glucosamine <=> UDP + N-Acetyl-beta-D-mannosaminyl-1,4-N-acetyl-D- glucosaminyldiphosphoundecaprenol  (cytosol)
   Genes: BME96_RS16550
Subsystem: poly(ribitol phosphate) wall teichoic acid biosynthesis I (B. subtilis)

1. (5-Glutamyl)-peptide:amino-acid 5-glutamyltransferase, EC 2.3.2.2
   L-Glutamate + L-3-Cyanoalanine <=> H2O + gamma-Glutamyl-beta-cyanoalanine  (cytosol)
   Genes: ggt [BME96_RS14760]
Subsystem: Cyanoamino acid metabolism

1. glycerol transport in/out via diffusion reversible
   Glycerol [cytosol] <=> Glycerol [extracellular space]
   Genes: BME96_RS06040
Subsystem: glycerol degradation I

1. FMNH2:NAD+ oxidoreductase, EC 1.5.1.-, 1.5.1.29, 1.5.1.39
   NADH + FMN + 2 H+ => NAD + FMNH2  (cytosol)
   Genes: ssuE [BME96_RS14840] and BME96_RS03485
Subsystem: Butirosin and neomycin biosynthesis

1. trans-hexaprenyltranstransferase, EC 2.5.1.-, 2.5.1.30
   Isopentenyldiphosphate + all-trans-Hexaprenyl diphosphate => PPi + H+ + all-trans-Heptaprenyl diphosphate  (cytosol)
   Genes: hepT [BME96_RS09825] and BME96_RS09815
Subsystem: Teichoic acid biosynthesis

1. acyl-CoA:sn-glycerol-3-phosphate 1-O-acyltransferase, EC 2.3.1.15
   Glycerol-3-phosphate + strcoa => CoA + 1-octadecanoyl-sn-glycerol 3-phosphate  (cytosol)
   Genes: plsX [BME96_RS11040] and plsY [BME96_RS10305]
Subsystem: superpathway of phospholipid biosynthesis I (bacteria)

1. Sedoheptulose 1,7-bisphosphate D-glyceraldehyde-3-phosphate-lyase, EC 4.1.2.-, 4.1.2.13
   Sedoheptulose 1,7-bisphosphate <=> Glycerone-phosphate + D-Erythrose4-phosphate  (cytosol)
   Genes: BME96_RS17085 or BME96_RS06505
2. D-Fructose 6-phosphate:D-glyceraldehyde-3-phosphate glycolaldehyde transferase, EC 2.2.1.1
   D-fructose-6-phosphate + Glyceraldehyde3-phosphate <=> D-Xylulose5-phosphate + D-Erythrose4-phosphate  (cytosol)
   Genes: tkt [BME96_RS10390]
Subsystem: Carbon fixation in photosynthetic organisms

1. Undecaprenyl-diphospho-N-acetylmuramoyl-(N-acetylglucosamine)-, EC 6.3.1.2
   ATP + NH3 + Undecaprenyl-diphospho-N-acetylmuramoyl-(N-acetylglucosamine)-L-alanyl-D-glutamyl-L-lysyl-D-alanyl-D-alanine => ADP + Phosphate + H+ + Undecaprenyl-diphospho-N-acetylmuramoyl-(N-acetylglucosamine)-L-alanyl-D-glutaminyl-L-lysyl-D-alanyl-D-alanine  (cytosol)
   Genes: glnA [BME96_RS10410] and glnA [BME96_RS15915]
Subsystem: Peptidoglycan Metabolism

1. Acylamide aminohydrolase, EC 3.5.1.4
   H2O + Benzamide => NH3 + Benzoate  (cytosol)
   Genes: BME96_RS17775
2. 4-Nitrophenyl phosphate phosphohydrolase, EC 3.1.3.1, 3.1.3.2, 3.1.3.41
   H2O + 4-Nitrophenyl phosphate => Phosphate + PNP  (cytosol)
   Genes: BME96_RS05270 and BME96_RS03015
Subsystem: Aminobenzoate degradation

1. UTP:alpha-D-glucose-1-phosphate uridylyltransferase, EC 2.7.7.9
   UTP + Glucose-1-phosphate <=> PPi + UDP-glucose  (cytosol)
   Genes: galU [BME96_RS16625] and galU [BME96_RS16290]
2. L-Arabitol:NADP+ 1-oxidoreductase, EC 1.1.1.21
   NADP + L-Lyxitol <=> NADPH + H+ + L-Arabinose  (cytosol)
   Genes: BME96_RS14290 and BME96_RS01890
Subsystem: Pentose and glucuronate interconversions

1. Uridine permease
   H+ [extracellular space] + Uridine [extracellular space] <=> H+ [cytosol] + Uridine [cytosol]
   Genes: BME96_RS04065
2. cellobiose transport via PEP:Pyr PTS
   Phosphoenolpyruvate [cytosol] + CELB [extracellular space] <=> Pyruvate [cytosol] + cellobiose 6-phoshate [cytosol]
   Genes: (BME96_RS16750 and BME96_RS18755 and BME96_RS16755 and celB [BME96_RS18745]) or (BME96_RS16745 and BME96_RS18740)
Subsystem: Transport, periplasmatic

1. rxn04712, EC 4.1.99.-
   Fumarate + 2-Methylnaphthalene => Naphthyl-2-methyl-succinic acid  (cytosol)
   Genes: splB [BME96_RS07040]
Subsystem: Naphthalene degradation

1. ATP:lipoate adenylyltransferase, EC 2.7.7.63
   ATP + Lipoate <=> PPi + Lipoyl-AMP  (cytosol)
   Genes: BME96_RS04485
Subsystem: Lipoic acid metabolism

1. Superoxide:superoxide oxidoreductase, EC 1.15.1.1
   2 H+ + 2 O2- => O2 + H2O2  (cytosol)
   Genes: BME96_RS08815 or (BME96_RS12350 and BME96_RS17550)
Subsystem: superoxide radicals degradation

1. GTP 7,8-8,9-dihydrolase, EC 3.5.4.16
   H2O + GTP => Formate + H+ + 7,8-Dihydroneopterin 3'-triphosphate  (cytosol)
   Genes: folE2 [BME96_RS10310]
2. 1,4-dihydroxy-2-naphthoate octaprenyltransferase, EC 2.5.1.74
   1-4-Dihydroxy-2-naphthoate + Farnesylfarnesylgeraniol => CO2 + PPi + 2-Demethylmenaquinol 8  (cytosol)
Subsystem: superpathway of chorismate metabolism

1. Choline sulfate sulfohydrolase, EC 3.1.6.6
   H2O + Choline sulfate => Sulfate + H+ + Choline  (cytosol)
   Genes: BME96_RS14595
Subsystem: choline-O-sulfate degradation

1. FAD-dependent malate dehydrogenase, EC 1.1.5.4, 1.1.99.16
   L-Malate + Ubiquinone-8 => Oxaloacetate + Ubiquinol-8  (cytosol)
   Genes: BME96_RS05165
Subsystem: TCA cycle VII (acetate-producers)

1. 3-Hydroxyphenylacetate,NADH:oxygen oxidoreductase (3-hydroxylating), EC 1.14.13.3, 1.14.14.9
   NADH + O2 + H+ + 3-Hydroxyphenylacetate => H2O + NAD + Homoprotocatechuate  (cytosol)
   Genes: hpaB [BME96_RS15165]
2. 4-hydroxyphenylacetate,NADH:oxygen oxidoreductase (3-hydroxylating), EC 1.14.13.3, 1.14.14.9
   NADH + O2 + H+ + 4-Hydroxyphenylacetate => H2O + NAD + Homoprotocatechuate  (cytosol)
   Genes: hpaB [BME96_RS15165]
Subsystem: Tyrosine metabolism

1. Biotin:CoA ligase (AMP-forming), EC 6.2.1.11, 6.3.4.10, 6.3.4.11
   PPi + Biotinyl-5-AMP => ATP + BIOT  (cytosol)
   Genes: BME96_RS09945
Subsystem: Biotin metabolism

1. Farnesyl diphosphate:Isopentenyl diphosphate farnesyl cistransferase, EC 2.5.1.-
   Isopentenyldiphosphate + Farnesyldiphosphate => PPi + H+ + trans,trans,cis-Geranylgeranyl diphosphate  (cytosol)
   Genes: BME96_RS10700
Subsystem: rubber biosynthesis

1. D-Amino acid dehydrogenase, EC 1.4.99.1
   H2O + FAD + H+ + D-Alanine <=> NH3 + Pyruvate + FADH2  (cytosol)
   Genes: BME96_RS03505
Subsystem: Alanine and Aspartate Metabolism

1. Phosphoenolpyruvate:glycerone phosphotransferase, EC 2.7.1.121
   Phosphoenolpyruvate + Glycerone <=> Pyruvate + Glycerone-phosphate  (cytosol)
   Genes: dhaM [BME96_RS06060] or dhaM [BME96_RS06060] or dhaL [BME96_RS06055] or dhaK [BME96_RS06050]
Subsystem: glycerol degradation V

1. glutathione gamma-glutamylaminopeptidase, EC 2.3.2.2, 3.4.19.13
   H2O + GSH <=> L-Glutamate + Cys-Gly  (cytosol)
   Genes: ggt [BME96_RS14760]
2. L-cysteinylglycine dipeptidase, EC 3.4.11.1, 3.4.11.2, 3.4.11.23
   H2O + Cys-Gly <=> Glycine + L-Cysteine  (cytosol)
   Genes: (map [BME96_RS04200] and map [BME96_RS05870]) or BME96_RS14150 or BME96_RS09255 or iadA [BME96_RS14800]
Subsystem: Glutathione metabolism

1. ATP phosphohydrolase (molybdate-importing), EC 3.6.3.29, 3.A.1.8.-
   H2O [cytosol] + ATP [cytosol] + Molybdate [extracellular space] => ADP [cytosol] + Phosphate [cytosol] + H+ [cytosol] + Molybdate [cytosol]
   Genes: BME96_RS18095
Subsystem: molybdenum cofactor biosynthesis

1. rxn11040, EC 1.1.1.343, 1.1.1.44
   NAD + 6-Phospho-D-gluconate <=> NADH + CO2 + D-Ribulose5-phosphate  (cytosol)
   Genes: gndA [BME96_RS16685] and gnd [BME96_RS17525]
Subsystem: heterolactic fermentation

1. F(1)-ATPase, EC 3.6.3.14, 7.1.2.2
   ADP [cytosol] + Phosphate [cytosol] + 4 H+ [extracellular space] <=> H2O [cytosol] + ATP [cytosol] + 3 H+ [cytosol]
   Genes: BME96_RS16955 and atpD [BME96_RS16940] and atpG [BME96_RS16945] and BME96_RS16975 and atpA [BME96_RS16950] and BME96_RS16935
Subsystem: ATP biosynthesis

1. 6-phospho-beta-glucosidase
   H2O + Salicin-6P => D-glucose-6-phosphate + Saligenin  (cytosol)
   Genes: BME96_RS16760 and BME96_RS18735
2. (R,R)-tartrate carboxy-lyase (D-glycerate-forming), EC 4.1.1.73
   H+ + Tartrate => CO2 + Glycerate  (cytosol)
   Genes: BME96_RS14225
Subsystem: Carbohydrates and related molecules

1. dihydronicotinamide adenine dinucleotide-coenzyme Q reductase, EC 1.6.5.2, 1.6.5.3, 1.6.5.9
   NADH + H+ + Ubiquinone-8 => NAD + Ubiquinol-8  (cytosol)
   Genes: BME96_RS13180 and BME96_RS18225 and BME96_RS17825 and BME96_RS12390 and BME96_RS11915
2. fumarate reductase complex (i.e. FRD, involved in anaerobic respiration, repressed in aerobic respiration), EC 1.3.5.1, 1.3.99.1
   Succinate + Ubiquinone-8 <=> Fumarate + Ubiquinol-8  (cytosol)
   Genes: sdhA [BME96_RS07945] or BME96_RS07940 or (sdhA [BME96_RS07945] and sdhB [BME96_RS07950])
Subsystem: aerobic respiration I (cytochrome c)

1. geranylgeranyl-diphosphate:isopentenyl-diphosphate transtransferase, EC 2.5.1.81
   Isopentenyldiphosphate + Geranylgeranyl diphosphate => PPi + H+ + pendp  (cytosol)
   Genes: hepT [BME96_RS09825] or BME96_RS09815
Subsystem: ophiobolin F biosynthesis

1. UDP-N-acetyl-D-glucosamine:undecaprenyl-phosphate N-acetyl-D-glucosamine phosphotransferase, EC 2.7.8.33
   UDP-N-acetylglucosamine + Undecaprenylphosphate <=> UMP + Undecaprenyl diphospho N-acetyl-glucosamine  (cytosol)
   Genes: BME96_RS16560 and BME96_RS16690
Subsystem: enterobacterial common antigen biosynthesis

1. PPTT, EC 2.5.1.-, 2.5.1.33
   Isopentenyldiphosphate + pendp => PPi + H+ + all-trans-Hexaprenyl diphosphate  (cytosol)
   Genes: hepT [BME96_RS09825] or BME96_RS09815
Subsystem: Quinone Biosynthesis

1. ATP:selenide, water phosphotransferase, EC 2.7.9.3
   H2O + ATP + Selenide <=> Phosphate + AMP + 2 H+ + Selenophosphate  (cytosol)
   Genes: selD [BME96_RS18030]
Subsystem: Selenocompound metabolism

1. pyruvic (cytochrome b1) dehydrogenase, EC 1.2.2.2, 1.2.5.1
   H2O + Pyruvate + Ubiquinone-8 => CO2 + Acetate + Ubiquinol-8  (cytosol)
   Genes: BME96_RS11620
Subsystem: pyruvate to cytochrome bo oxidase electron transfer

1. acyl-coenzyme A ligase, EC 6.2.1.3
   ATP + CoA + ocdca => PPi + AMP + H+ + strcoa  (cytosol)
   Genes: BME96_RS10265 and BME96_RS16100 and BME96_RS07900 and BME96_RS03880 and BME96_RS04490
2. acyl-coenzyme A ligase, EC 6.2.1.3
   ATP + CoA + Myristic acid => PPi + AMP + H+ + Myristoyl-CoA  (cytosol)
   Genes: BME96_RS10265 and BME96_RS16100 and BME96_RS07900 and BME96_RS03880 and BME96_RS04490
Subsystem: long-chain fatty acid activation

1. 3-Hydroxy-2-methylpropanoate:NAD+ oxidoreductase, EC 1.1.1.31
   NAD + 3-Hydroxyisobutyrate <=> NADH + H+ + 3-Oxo-2-methylpropanoate  (cytosol)
   Genes: BME96_RS12870 and BME96_RS17675 and BME96_RS17670
Subsystem: Valine, leucine, and isoleucine metabolism

1. Succinate:(acceptor) oxidoreductase, EC 1.3.99.1
   Fumarate + FADH2 => FAD + Succinate + H+  (cytosol)
   Genes: sdhA [BME96_RS07945] and sdhB [BME96_RS07950] and BME96_RS07940
Subsystem: Carbon fixation pathways in prokaryotes

1. 2-Oxoglutarate dehydrogenase complex, EC 1.2.1.M9, 1.2.4.2, 1.8.1.4
   NAD + CoA + 2-Oxoglutarate <=> NADH + CO2 + Succinyl-CoA  (cytosol)
   Genes: BME96_RS04055 or odhB [BME96_RS04060]
Subsystem: superpathway of cytosolic glycolysis (plants), pyruvate dehydrogenase and TCA cycle

1. potassium transport out via proton antiport, EC 2.A.37.-.-
   H+ [extracellular space] + K+ [cytosol] <=> H+ [cytosol] + K+ [extracellular space]
   Genes: (BME96_RS18480 and BME96_RS11770) or BME96_RS11625
Subsystem: Channel-type facilitator

1. AMID5, EC 3.5.1.4
   H2O + Acrylamide => NH3 + Acrylate  (cytosol)
   Genes: BME96_RS17775
Subsystem: Styrene degradation

1. adenylate kinase (Inorganic triphosphate)
   AMP + Triphosphate <=> ADP + PPi  (cytosol)
   Genes: BME96_RS00835
Subsystem: Nucleotide Metabolism

1. arsenite transporter via uniport
   Arsenite [cytosol] <=> Arsenite [extracellular space]
   Genes: BME96_RS06870 and BME96_RS08285 and BME96_RS13205
Subsystem: arsenic detoxification (mammals)

1. (S)-dihydroorotate:quinone oxidoreductase, EC 1.3.3.1, 1.3.5.2
   S-Dihydroorotate + Ubiquinone-8 => Orotate + Ubiquinol-8  (cytosol)
   Genes: BME96_RS11185 and BME96_RS11180
Subsystem: superpathway of histidine, purine, and pyrimidine biosynthesis

1. Potassium uptake, EC 1.A.1.-.-
   K+ [extracellular space] <=> K+ [cytosol]
   Genes: BME96_RS18975 and BME96_RS01465 and BME96_RS02660
Subsystem: Transport, Outer Membrane Porin

1. ATP:Sedoheptulose 7-phosphate 1-phosphotransferase, EC 2.7.1.11
   ATP + Sedoheptulose7-phosphate <=> ADP + H+ + Sedoheptulose 1,7-bisphosphate  (cytosol)
   Genes: pfkA [BME96_RS07680]
Subsystem: sedoheptulose bisphosphate bypass

1. pyruvate carboxy-lyase (acetaldehyde-forming), EC 4.1.1.1
   Pyruvate + H+ <=> CO2 + Acetaldehyde  (cytosol)
   Genes: BME96_RS05775
Subsystem: pyruvate fermentation to ethanol II

1. D-glucose-6-phosphate:NADP+ 1-oxidoreductase, EC 1.1.1.363, 1.1.1.49
   NADP + D-glucose-6-phosphate <=> NADPH + H+ + 6-phospho-D-glucono-1-5-lactone  (cytosol)
   Genes: zwf [BME96_RS16790]
Subsystem: pentose phosphate pathway (oxidative branch) I

1. fatty-acid--CoA ligase (octadecenoate)
   ATP + CoA + octadecenoate => PPi + AMP + Octadecenoyl-CoA  (cytosol)
   Genes: BME96_RS10265 and BME96_RS16100 and BME96_RS07900 and BME96_RS03880 and BME96_RS04490
Subsystem: Fatty acid activation

1. Fatty acid biosynthesis (n-C18:0)
   16 NADPH + 15 H+ + Acetoacetyl-ACP + 7 Malonyl-acyl-carrierprotein- => 8 H2O + 16 NADP + 7 CO2 + 7 ACP + Octadecanoyl-ACP  (cytosol)
Subsystem: Fatty acid synthesis

1. L-Aspartate-4-semialdehyde hydro-lyase (adding pyruvate and cyclizing), EC 4.2.1.52
   Pyruvate + L-Aspartate4-semialdehyde => 2 H2O + H+ + Dihydrodipicolinate  (cytosol)
Subsystem: L-lysine biosynthesis I

1. UDPglucose:D-glucose-6-phosphate 1-alpha-D-glucosyltransferase, EC 2.4.1.15
   UDP + Trehalose 6-phosphate => UDP-glucose + D-glucose-6-phosphate  (cytosol)
Subsystem: trehalose biosynthesis I